# C5-Branched dibasic acid metabolism - Burkholderia multivorans DDS 15A-1
KEGG pathway bmk00660
Organism: Burkholderia multivorans DDS 15A-1 (Prokaryotes > Bacteria > Betaproteobacteria > Burkholderia)
Projected from a reference pathway through KEGG orthologs, so not all of it need apply to this organism.
Class: Metabolism > Carbohydrate metabolism

Isoleucine biosynthesis, pyruvate => 2-oxobutanoate (module M00535, partly present):
Step 1: Pyruvate => (R)-2-Methylmalate. Reaction R07399. No gene is listed for this step.
Step 2: (R)-2-Methylmalate <=> 2-Methylmaleate. (R)-2-Methylmalate <=> 2-Methylmaleate + H2O (R03896, EC 4.2.1.35). Catalysed by 3-isopropylmalate/(R)-2-methylmalate dehydratase large subunit: leuC (DM80_3832), leuC (DM80_1429); 3-isopropylmalate/(R)-2-methylmalate dehydratase small subunit: leuD (DM80_3831), leuD (DM80_1430).
Step 3: 2-Methylmaleate <=> D-erythro-3-Methylmalate. 2-Methylmaleate + H2O <=> D-erythro-3-Methylmalate (R03898, EC 4.2.1.35). Catalysed by 3-isopropylmalate/(R)-2-methylmalate dehydratase large subunit: leuC; 3-isopropylmalate/(R)-2-methylmalate dehydratase small subunit: leuD.
Step 4: D-erythro-3-Methylmalate <=> 2-Oxobutanoate. 2-Oxobutanoate + CO2 + NADH + H+ <=> D-erythro-3-Methylmalate + NAD+ (R00994, EC 1.1.1.85). Catalysed by 3-isopropylmalate dehydrogenase: leuB (DM80_3830).

Further reactions:
Pyruvate => Parapyruvate. Parapyruvate <=> 2 Pyruvate (R00008, EC 4.1.3.17). Catalysed by 4-hydroxy-4-methyl-2-oxoglutarate aldolase: ligK (DM80_6489).
Pyruvate => (S)-2-Acetolactate. (S)-2-Acetolactate + CO2 <=> 2 Pyruvate (R00226, EC 2.2.1.6). Catalysed by acetolactate synthase I/II/III large subunit: DM80_1556, DM80_4122, DM80_3760, ilvB (DM80_2699), DM80_5298; acetolactate synthase I/III small subunit: ilvN (DM80_2700).
Itaconate <=> Itaconyl-CoA. ATP + Itaconate + CoA <=> ADP + Orthophosphate + Itaconyl-CoA (R02404, EC 6.2.1.5). Catalysed by succinyl-CoA synthetase alpha subunit: sucD (DM80_2322); succinyl-CoA synthetase beta subunit: sucC (DM80_2321).
Itaconyl-CoA <=> Itaconate. Succinyl-CoA + Itaconate <=> Succinate + Itaconyl-CoA (R02407, EC 2.8.3.-). Catalysed by itaconate CoA-transferase: DM80_1411.
(S)-2-Methylmalate <=> (3S)-Citramalyl-CoA. Succinyl-CoA + (S)-2-Methylmalate <=> Succinate + (3S)-Citramalyl-CoA (R03154, EC 2.8.3.22). Catalysed by itaconate CoA-transferase: DM80_1411.
